Bifidobacterium_12 (cgj-tang/MAMBO_MCMC_run): Streptomycin biosynthesis
Organism: an organism or community that the file does not name
5 reactions and 6 genes.
The model file names no subsystems; reactions are grouped by the subsystem or pathway that their identifiers have in BiGG, VMH, KEGG or MetaCyc, so a group may be only a fragment of its pathway.

reaction | equation | compartment | EC | gene rule | PMID
rxn01675_c0: dTTP:alpha-D-glucose-1-phosphate thymidylyltransferase | Glucose-1-phosphate + TTP <-> PPi + dTDPglucose | cytosol_0 | 2.7.7.24 | (kb|g.1371.peg.415) or (kb|g.1371.peg.713) | -
rxn01997_c0: dTDPglucose 4,6-hydro-lyase | dTDPglucose -> H2O + dTDP-4-oxo-6-deoxy-D-glucose | cytosol_0 | 4.2.1.46 | (kb|g.1371.peg.162) or (kb|g.1371.peg.871) | -
rxn02000_c0: dTDP-4-dehydro-6-deoxy-D-glucose 3,5-epimerase | dTDP-4-oxo-6-deoxy-D-glucose <-> dTDP-4-oxo-L-rhamnose | cytosol_0 | 5.1.3.13 | kb|g.1371.peg.214 | -
rxn02003_c0: dTDP-6-deoxy-L-mannose:NADP+ 4-oxidoreductase | NADP + dTDP-rhamnose <-> NADPH + H+ + dTDP-4-oxo-L-rhamnose | cytosol_0 | 1.1.1.133 | kb|g.1371.peg.214 | -
rxn00883_c0: 1D-myo-Inositol 3-phosphate phosphahydrolase | H2O + Inositol 3-phosphate -> Phosphate + H+ + L-Inositol | cytosol_0 | 3.1.3.25 | kb|g.1371.peg.1475 | -